Urea cycle in Homo sapiens
Subsystem of modelDecompSCT_new2 (opencobra/COBRA.papers), a genome-scale metabolic model of Homo sapiens. It holds 28 reactions and 14 genes.

1. Acetylornithine Deacetylase, EC 3.5.1.14, 3.5.1.16
   H2O + N(2)-Acetyl-L-Ornithine -> Acetate + Ornithine
   Genes: ACY1

2. Aspartoacylase
   H2O + N-Acetyl-L-Asparagine <-> Acetate + L-Asparagine
   Genes: ACY3

3. Amino-Acid N-Acetyltransferase
   Acetyl Coenzyme A + L-Asparagine <-> H+ + CoA + N-Acetyl-L-Asparagine
   Genes: NAGS

4. Glycine Amidinotransferase, Cytosolic, EC 2.1.4.1
   Glycine + L-Arginine <-> Ornithine + Guanidinoacetic Acid
   Genes: GATM

5. Guanidinoacetate N-Methyltransferase, Cytosolic, EC 2.1.1.2
   S-Adenosyl-L-Methionine + Guanidinoacetic Acid <-> H+ + S-Adenosyl-L-Homocysteine + Creatine
   Genes: GAMT or GAMT

6. ATP Creatine Kinase, EC 2.7.3.2
   ATP + Creatine <-> H+ + ADP + Phosphocreatine
   Genes: CKMT1B or CKMT2 or CKMT1A

7. Creatinine Synthase
   Phosphocreatine -> Orthophosphate + Creatinine

8. Ornithine Carbamoyltransferase, Irreversible, EC 2.1.3.3
   Ornithine + Carbamoyl Phosphate -> H+ + Orthophosphate + L-Citrulline
   Genes: OTC

9. Arginase, Mitochondrial, EC 3.5.3.1
   H2O + L-Arginine -> Ornithine + Urea
   Genes: ARG2

10. Sarcosine Dehydrogenase, Mitochondrial
   FAD + Sarcosine + 5,6,7,8-Tetrahydrofolate -> FADH2 + Glycine + 5,10-Methylenetetrahydrofolate
   Genes: SARDH

11. RE0691, EC 2.6.1.82
   4-Aminobutanal <-> H2O + 1-Pyrroline

12. Deoxyhypusine Synthase
   Dehydrospermidine <-> Trimethylenediaminium + 1-Pyrroline

13. Alanine Transaminase, EC 2.6.1.42
   2-Oxoglutarate + (S)-2-Aminobutanoate <-> 2-Oxobutanoate + L-Glutamate

14. N-Acteylglutamate Synthase, Mitochondrial, EC 2.3.1.1
   L-Glutamate + Acetyl Coenzyme A -> H+ + CoA + N-Acetyl-L-Glutamate
   Genes: NAGS

15. L-Glutamate 5-Semialdehyde Dehydratase (Spontaneous)
   L-Glutamate 5-Semialdehyde -> H2O + H+ + 1-Pyrroline-5-Carboxylate

16. Spermidine Synthase, EC 2.5.1.16
   S-Adenosylmethioninamine + Putrescine -> H+ + 5-Methylthioadenosine + Spermidine
   Genes: SRM

17. Spermine Synthase, EC 2.5.1.16, 2.5.1.22
   S-Adenosylmethioninamine + Spermidine -> H+ + Spermine + 5-Methylthioadenosine
   Genes: SMS or SRM

18. RE0688
   H2O + Oxygen + Spermine -> Hydrogen Peroxide + Ammonium + Spermine Monoaldehyde
   Genes: AOC3

19. RE0827
   H2O + Oxygen + Spermine Monoaldehyde -> Hydrogen Peroxide + Ammonium + Spermine Dialdehyde
   Genes: AOC3

20. Diamine N-Acetyltransferase, EC 2.3.1.57
   Acetyl Coenzyme A + Spermine <-> H+ + CoA + N(1)-Acetylspermine

21. RE1240
   Acetyl Coenzyme A + N(1)-Acetylspermine <-> H+ + CoA + N(1),N(12)-Diacetylspermine

22. RE0689
   H2O + Oxygen + Spermidine -> Hydrogen Peroxide + Ammonium + Spermidine Monoaldehyde 2
   Genes: AOC3

23. RE0690
   H2O + Oxygen + Spermidine Monoaldehyde 2 -> Hydrogen Peroxide + Ammonium + Spermidine Dialdehyde
   Genes: AOC3

24. RE0828
   H2O + Oxygen + Spermidine -> Hydrogen Peroxide + Ammonium + Spermidine Monoaldehyde 1
   Genes: AOC3

25. RE3367
   H2O + Oxygen + Spermidine Monoaldehyde 1 -> Hydrogen Peroxide + Ammonium + Spermidine Dialdehyde
   Genes: AOC3

26. Diamine N-Acetyltransferase
   Acetyl Coenzyme A + Spermidine <-> H+ + CoA + N(1)-Acetylspermidine

27. RE1235C
   Acetyl Coenzyme A + Spermidine <-> H+ + CoA + N(8)-Acetylspermidine

28. Deoxyhypusine Synthase, EC 2.5.1.46
   NAD+ + Spermidine <-> H+ + NADH + Dehydrospermidine

Genes: NAGS, ACY1, ARG2, CKMT1B, CKMT2, CKMT1A, GAMT, GATM, OTC, SARDH, SMS, SRM, AOC3, ACY3